One subsystem of GCA_000012845.1 (dienerlab/2026_strain_course), a genome-scale metabolic model of an organism or community that the file does not name: 3 reactions.

reaction | equation | compartment | EC | gene rule | PMID
Glutathione:protein-disulfide oxidoreductase | 2 GSH + Insulin <-> Oxidized glutathione + Insulin dithiol | cytosol | 1.8.4.2 | - | -
Glutathione:protein-disulfide oxidoreductase | Oxidized glutathione + Protein dithiol <-> 2 GSH + Protein disulfide | cytosol | 1.8.4.2 | - | -
glutaredoxin reductase | 2 GSH + glutaredoxin (oxidized) <-> Oxidized glutathione + glutaredoxin (reduced) | cytosol | 1.8.4.2 | - | -

Subsystem: glutathione-glutaredoxin redox reactions